Cardiolipin Biosynthesis CL(18:0/20:2(11Z,14Z)/16:1(9Z)/18:1(9Z)) (SMP0650920)

Organism: Rattus norvegicus
Category: Metabolite Pathway / Metabolic
Propagated by homology from SMP0213013

Description
Cardiolipin (CL) is an important component of the inner mitochondrial membrane where it constitutes about 20% of the total lipid composition. It is essential for the optimal function of numerous enzymes that are involved in mitochondrial energy metabolism (Wikipedia). Cardiolipin biosynthesis occurs mainly in the mitochondria, but there also exists an alternative synthesis route for CDP-diacylglycerol that takes place in the endoplasmic reticulum. This second route may supplement this pathway. All membrane-localized enzymes are coloured dark green in the image. First, dihydroxyacetone phosphate (or glycerone phosphate) from glycolysis is used by the cytosolic enzyme glycerol-3-phosphate dehydrogenase [NAD(+)] to synthesize sn-glycerol 3-phosphate. Second, the mitochondrial outer membrane enzyme glycerol-3-phosphate acyltransferase esterifies an acyl-group to the sn-1 position of sn-glycerol 3-phosphate to form 1-acyl-sn-glycerol 3-phosphate (lysophosphatidic acid or LPA). Third, the enzyme 1-acyl-sn-glycerol-3-phosphate acyltransferase converts LPA into phosphatidic acid (PA or 1,2-diacyl-sn-glycerol 3-phosphate) by esterifying an acyl-group to the sn-2 position of the glycerol backbone. PA is then transferred to the inner mitochondrial membrane to continue cardiolipin synthesis. Fourth, magnesium-dependent phosphatidate cytidylyltransferase catalyzes the conversion of PA into CDP-diacylglycerol. Fifth, CDP-diacylglycerol--glycerol-3-phosphate 3-phosphatidyltransferase synthesizes phosphatidylglycerophosphate (PGP). Sixth, phosphatidylglycerophosphatase and protein-tyrosine phosphatase dephosphorylates PGP to form phosphatidylglycerol (PG). Last, cardiolipin synthase catalyzes the synthesis of cardiolipin by transferring a phosphatidyl group from a second CDP-diacylglycerol to PG. It requires a divalent metal cation cofactor.

References
PMID 15057822, PMID 22673903, PMID 15489334, PMID 15632090